Transport, Inner Membrane in an organism or community that the file does not name
Subsystem of bin.4.permissive (franciscozorrilla/metaGEM), a genome-scale metabolic model of an organism or community that the file does not name. It holds 101 reactions and 22 genes.
The model file names no subsystems; reactions are grouped by the subsystem or pathway that their identifiers have in BiGG, VMH, KEGG or MetaCyc, so a group may be only a fragment of its pathway.

- 1,2-Diacyl-sn-glycerol (didodecanoyl, n-C12:0) [periplasm] → 1,2-Diacyl-sn-glycerol (didodecanoyl, n-C12:0) [cytosol]. 1,2 diacylglycerol transport via flipping (periplasm to cytoplasm, n-C12:0), no gene assigned.
- 1,2-Diacyl-sn-glycerol (ditetradec-7-enoyl, n-C14:1) [periplasm] → 1,2-Diacyl-sn-glycerol (ditetradec-7-enoyl, n-C14:1) [cytosol]. 1,2 diacylglycerol transport via flipping (periplasm to cytoplasm, n-C14:1), no gene assigned.
- 1,2-Diacyl-sn-glycerol (dihexadecanoyl, n-C16:0) [periplasm] → 1,2-Diacyl-sn-glycerol (dihexadecanoyl, n-C16:0) [cytosol]. 1,2 diacylglycerol transport via flipping (periplasm to cytoplasm, n-C16:0), no gene assigned.
- 1,2-Diacyl-sn-glycerol (dihexadec-9-enoyl, n-C16:1) [periplasm] → 1,2-Diacyl-sn-glycerol (dihexadec-9-enoyl, n-C16:1) [cytosol]. 1,2 diacylglycerol transport via flipping (periplasm to cytoplasm, n-C16:1), no gene assigned.
- 1,2-Diacyl-sn-glycerol (dioctadecanoyl, n-C18:0) [periplasm] → 1,2-Diacyl-sn-glycerol (dioctadecanoyl, n-C18:0) [cytosol]. 1,2 diacylglycerol transport via flipping (periplasm to cytoplasm, n-C18:0), no gene assigned.
- 1,2-Diacyl-sn-glycerol (dioctadec-11-enoyl, n-C18:1) [periplasm] → 1,2-Diacyl-sn-glycerol (dioctadec-11-enoyl, n-C18:1) [cytosol]. 1,2 diacylglycerol transport via flipping (periplasm to cytoplasm, n-C18:1), no gene assigned.
- ATP [cytosol] + H2O [cytosol] + 1,4-alpha-D-glucan [periplasm] → 1,4-alpha-D-glucan [cytosol] + ADP [cytosol] + H+ [cytosol] + Phosphate [cytosol]. 1,4-alpha-D-glucan transport via ABC system (periplasm), no gene assigned.
- 2-hexadec-9-enoyl-sn-glycerol 3-phosphate [periplasm] → 2-hexadec-9-enoyl-sn-glycerol 3-phosphate [cytosol]. 2-Acyl-sn-glycero-3-phosphatidate (n-C16:1) transporter via facilitated diffusion (periplasm), no gene assigned.
- 2-Acyl-sn-glycero-3-phosphoethanolamine (n-C12:0) [periplasm] → 2-Acyl-sn-glycero-3-phosphoethanolamine (n-C12:0) [cytosol]. 2-Acyl-sn-glycero-3-phosphoethanolamine (n-C12:0) transporter via facilitated diffusion (periplasm), no gene assigned.
- 2-Acyl-sn-glycero-3-phosphoethanolamine (n-C14:0) [periplasm] → 2-Acyl-sn-glycero-3-phosphoethanolamine (n-C14:0) [cytosol]. 2-Acyl-sn-glycero-3-phosphoethanolamine (n-C14:0) transporter via facilitated diffusion (periplasm), no gene assigned.
- 2-Acyl-sn-glycero-3-phosphoethanolamine (n-C14:1) [periplasm] → 2-Acyl-sn-glycero-3-phosphoethanolamine (n-C14:1) [cytosol]. 2-Acyl-sn-glycero-3-phosphoethanolamine (n-C14:1) transporter via facilitated diffusion (periplasm), no gene assigned.
- 2-Acyl-sn-glycero-3-phosphoethanolamine (n-C16:0) [periplasm] → 2-Acyl-sn-glycero-3-phosphoethanolamine (n-C16:0) [cytosol]. 2-Acyl-sn-glycero-3-phosphoethanolamine (n-C16:0) transporter via facilitated diffusion (periplasm), no gene assigned.
- 2-Acyl-sn-glycero-3-phosphoethanolamine (n-C16:1) [periplasm] → 2-Acyl-sn-glycero-3-phosphoethanolamine (n-C16:1) [cytosol]. 2-Acyl-sn-glycero-3-phosphoethanolamine (n-C16:1) transporter via facilitated diffusion (periplasm), no gene assigned.
- 2-Acyl-sn-glycero-3-phosphoethanolamine (n-C18:0) [periplasm] → 2-Acyl-sn-glycero-3-phosphoethanolamine (n-C18:0) [cytosol]. 2-Acyl-sn-glycero-3-phosphoethanolamine (n-C18:0) transporter via facilitated diffusion (periplasm), no gene assigned.
- 2-Acyl-sn-glycero-3-phosphoethanolamine (n-C18:1) [periplasm] → 2-Acyl-sn-glycero-3-phosphoethanolamine (n-C18:1) [cytosol]. 2-Acyl-sn-glycero-3-phosphoethanolamine (n-C18:1) transporter via facilitated diffusion (periplasm), no gene assigned.
- 2-Acyl-sn-glycero-3-phosphoglycerol (n-C12:0) [periplasm] → 2-Acyl-sn-glycero-3-phosphoglycerol (n-C12:0) [cytosol]. 2-Acyl-sn-glycero-3-phosphoglycerol (n-C12:0) transporter via facilitated diffusion (periplasm), no gene assigned.
- 2-Acyl-sn-glycero-3-phosphoglycerol (n-C14:0) [periplasm] → 2-Acyl-sn-glycero-3-phosphoglycerol (n-C14:0) [cytosol]. 2-Acyl-sn-glycero-3-phosphoglycerol (n-C14:0) transporter via facilitated diffusion (periplasm), no gene assigned.
- 2-Acyl-sn-glycero-3-phosphoglycerol (n-C14:1) [periplasm] → 2-Acyl-sn-glycero-3-phosphoglycerol (n-C14:1) [cytosol]. 2-Acyl-sn-glycero-3-phosphoglycerol (n-C14:1) transporter via facilitated diffusion (periplasm), no gene assigned.
- 2-Acyl-sn-glycero-3-phosphoglycerol (n-C16:0) [periplasm] → 2-Acyl-sn-glycero-3-phosphoglycerol (n-C16:0) [cytosol]. 2-Acyl-sn-glycero-3-phosphoglycerol (n-C16:0) transporter via facilitated diffusion (periplasm), no gene assigned.
- 2-Acyl-sn-glycero-3-phosphoglycerol (n-C16:1) [periplasm] → 2-Acyl-sn-glycero-3-phosphoglycerol (n-C16:1) [cytosol]. 2-Acyl-sn-glycero-3-phosphoglycerol (n-C16:1) transporter via facilitated diffusion (periplasm), no gene assigned.
- 2-Acyl-sn-glycero-3-phosphoglycerol (n-C18:0) [periplasm] → 2-Acyl-sn-glycero-3-phosphoglycerol (n-C18:0) [cytosol]. 2-Acyl-sn-glycero-3-phosphoglycerol (n-C18:0) transporter via facilitated diffusion (periplasm), no gene assigned.
- 2-Acyl-sn-glycero-3-phosphoglycerol (n-C18:1) [periplasm] → 2-Acyl-sn-glycero-3-phosphoglycerol (n-C18:1) [cytosol]. 2-Acyl-sn-glycero-3-phosphoglycerol (n-C18:1) transporter via facilitated diffusion (periplasm), no gene assigned.
- H+ [periplasm] + 4-Hydroxy-L-threonine [periplasm] ⇌ 4-Hydroxy-L-threonine [cytosol] + H+ [cytosol]. 4-hydroxy-L-threonine transport, no gene assigned.
- Acetate [periplasm] + H+ [periplasm] ⇌ Acetate [cytosol] + H+ [cytosol]. Acetate reversible transport via proton symport (periplasm), no gene assigned.
- ATP [cytosol] + H2O [cytosol] + D-Alanyl-D-alanine [periplasm] → ADP [cytosol] + D-Alanyl-D-alanine [cytosol] + H+ [cytosol] + Phosphate [cytosol]. D-alanyl-D-alanine (DalaDala) transport via ABC system (periplasm), encoded by NODE_14_length_11407_cov_2_476480 or (NODE_14_length_11407_cov_2_476480 and NODE_189_length_3689_cov_2_380848) or (NODE_14_length_11407_cov_2_476480 and NODE_189_length_3689_cov_2_380848 and NODE_33_length_8377_cov_2_537491).
- ATP [cytosol] + H2O [cytosol] + L-Arginine [periplasm] → ADP [cytosol] + L-Arginine [cytosol] + H+ [cytosol] + Phosphate [cytosol]. L-arginine transport via ABC system (periplasm) (EC 3.6.3.21), encoded by NODE_142_length_4304_cov_2_394210 or NODE_241_length_3144_cov_3_610877.
- H+ [periplasm] + Butanol [periplasm] ⇌ H+ [cytosol] + Butanol [cytosol]. Butanol transport via proton symport (periplasm), no gene assigned.
- ATP [cytosol] + H2O [cytosol] + Butanesulfonate [periplasm] → ADP [cytosol] + Butanesulfonate [cytosol] + H+ [cytosol] + Phosphate [cytosol]. Butanesulfonate transport via ABC system (periplasm), encoded by NODE_15_length_11393_cov_2_296966 or NODE_40_length_7950_cov_2_589360.
- Cadmium [cytosol] + H+ [periplasm] + Potassium [periplasm] → H+ [cytosol] + Potassium [cytosol] + Cadmium [periplasm]. Cadmium (Cd+2) transport out via proton antiport (periplasm), encoded by NODE_411_length_1980_cov_2_268052.
- ATP [cytosol] + H2O [cytosol] + Cys-Gly [periplasm] → ADP [cytosol] + Cys-Gly [cytosol] + H+ [cytosol] + Phosphate [cytosol]. L-Cysteinylglycine (Cys-Gly) transport via ABC system (periplasm), encoded by NODE_14_length_11407_cov_2_476480 or (NODE_14_length_11407_cov_2_476480 and NODE_189_length_3689_cov_2_380848) or (NODE_14_length_11407_cov_2_476480 and NODE_189_length_3689_cov_2_380848 and NODE_33_length_8377_cov_2_537491).
- CO2 [periplasm] ⇌ CO2 [cytosol]. CO2 transporter via diffusion (periplasm), spontaneous (no gene).
- Co2+ [cytosol] + H+ [periplasm] + Potassium [periplasm] → H+ [cytosol] + Potassium [cytosol] + Co2+ [periplasm]. Cobalt transport out via proton antiporter (periplasm), encoded by NODE_411_length_1980_cov_2_268052.
- ATP [cytosol] + H2O [cytosol] + Chromate [periplasm] → ADP [cytosol] + H+ [cytosol] + Phosphate [cytosol] + Chromate [cytosol]. Chromate transport via ABC system (periplasm), encoded by NODE_241_length_3144_cov_3_610877.
- ATP [cytosol] + H2O [cytosol] + Cu2+ [periplasm] → ADP [cytosol] + Cu2+ [cytosol] + H+ [cytosol] + Phosphate [cytosol]. Copper transport via ABC system (periplasm) (EC 3.6.3.4), encoded by NODE_241_length_3144_cov_3_610877.
- ATP [cytosol] + H2O [cytosol] + Ethanesulfonate [periplasm] → ADP [cytosol] + Ethanesulfonate [cytosol] + H+ [cytosol] + Phosphate [cytosol]. Ethanesulfonate transport via ABC system (periplasm), encoded by NODE_15_length_11393_cov_2_296966.
- Ethanol [periplasm] ⇌ Ethanol [cytosol]. Ethanol reversible transport via diffusion (periplasm), spontaneous (no gene).
- Fe2+ [cytosol] + H+ [periplasm] + Potassium [periplasm] → H+ [cytosol] + Potassium [cytosol] + Fe2+ [periplasm]. Iron(II) transport out via antiport (periplasm), encoded by NODE_411_length_1980_cov_2_268052.
- Formate [cytosol] → Formate [periplasm]. Formate transport via diffusion (cytoplasm to periplasm), no gene assigned.
- Phosphate [cytosol] + Glycerol 3-phosphate [periplasm] → Glycerol 3-phosphate [cytosol] + Phosphate [periplasm]. Glycerol-3-phosphate : phosphate antiporter (periplasm), no gene assigned.
- Glycerol [cytosol] ⇌ Glycerol [periplasm]. Glycerol transport via channel (periplasm), spontaneous (no gene).
- H2O [periplasm] ⇌ H2O [cytosol]. H2O transport via diffusion (periplasm), spontaneous (no gene).
- H2 [periplasm] ⇌ H2 [cytosol]. Hydrogen transport diffusion (periplasm), spontaneous (no gene).
- ATP [cytosol] + H2O [cytosol] + Potassium [periplasm] → ADP [cytosol] + Potassium [cytosol] + Phosphate [cytosol] + H+ [periplasm]. H+/K+ gastric/non-gastric P-ATPase and ABC ATPase (periplasm) (EC 3.6.3.12), encoded by NODE_153_length_4163_cov_1_948406.
- ATP [cytosol] + H2O [cytosol] + L-Isoleucine [periplasm] → ADP [cytosol] + H+ [cytosol] + L-Isoleucine [cytosol] + Phosphate [cytosol]. L-isoleucine transport via ABC system (periplasm), encoded by NODE_142_length_4304_cov_2_394210 or (NODE_142_length_4304_cov_2_394210 and NODE_194_length_3655_cov_2_704167).
- Myo-Inositol [periplasm] + Sodium [periplasm] → Myo-Inositol [cytosol] + Sodium [cytosol]. Na+/myo-inositol symporter (periplasm), encoded by NODE_441_length_1808_cov_2_714204.
- ATP [cytosol] + H2O [cytosol] + Isethionic acid [periplasm] → ADP [cytosol] + H+ [cytosol] + Isethionic acid [cytosol] + Phosphate [cytosol]. Isethionate transport via ABC system (periplasm), encoded by NODE_15_length_11393_cov_2_296966 or NODE_40_length_7950_cov_2_589360.
- ATP [cytosol] + H2O [cytosol] + KDO(2)-lipid IV(A) [cytosol] → ADP [cytosol] + H+ [cytosol] + Phosphate [cytosol] + KDO(2)-lipid IV(A) [periplasm]. KDO(2)-lipid IV A transport via ABC system (periplasm), encoded by NODE_111_length_5073_cov_2_300120.
- ATP [cytosol] + H2O [cytosol] + L-Cysteate [periplasm] → ADP [cytosol] + H+ [cytosol] + Phosphate [cytosol] + L-Cysteate [cytosol]. L-cysteate transport via ABC system (periplasm), encoded by NODE_15_length_11393_cov_2_296966.
- ATP [cytosol] + H2O [cytosol] + L-Leucine [periplasm] → ADP [cytosol] + H+ [cytosol] + L-Leucine [cytosol] + Phosphate [cytosol]. L-leucine transport via ABC system (periplasm), encoded by NODE_142_length_4304_cov_2_394210 or (NODE_142_length_4304_cov_2_394210 and NODE_194_length_3655_cov_2_704167).
- Methanol [periplasm] ⇌ Methanol [cytosol]. Methanol reversible transport via diffusion (periplasm), spontaneous (no gene).
- ATP [cytosol] + H2O [cytosol] + Methanesulfonate [periplasm] → ADP [cytosol] + H+ [cytosol] + Methanesulfonate [cytosol] + Phosphate [cytosol]. Methanesulfonate transport via ABC system (periplasm), encoded by NODE_15_length_11393_cov_2_296966.
- Nickel [cytosol] + H+ [periplasm] + Potassium [periplasm] → H+ [cytosol] + Potassium [cytosol] + Nickel [periplasm]. Nickel transport out via antiport (periplasm), encoded by NODE_411_length_1980_cov_2_268052.
- ATP [cytosol] + H2O [cytosol] + Nitrate [periplasm] → ADP [cytosol] + H+ [cytosol] + Nitrate [cytosol] + Phosphate [cytosol]. Nitrate transport via ABC system (periplasm) (EC 3.6.3.26), encoded by NODE_40_length_7950_cov_2_589360.
- ATP [cytosol] + H2O [cytosol] + Ornithine [periplasm] → ADP [cytosol] + H+ [cytosol] + Ornithine [cytosol] + Phosphate [cytosol]. Ornithine transport via ABC system (periplasm) (EC 3.6.3.21), encoded by NODE_142_length_4304_cov_2_394210 or NODE_241_length_3144_cov_3_610877.
- ATP [cytosol] + H2O [cytosol] + 1,2-didodecanoyl-sn-glycerol 3-phosphate [cytosol] → ADP [cytosol] + H+ [cytosol] + Phosphate [cytosol] + 1,2-didodecanoyl-sn-glycerol 3-phosphate [periplasm]. Phosphatidate transport via ABC system (n-C12:0, periplasm), encoded by NODE_111_length_5073_cov_2_300120.
- ATP [cytosol] + H2O [cytosol] + 1,2-ditetradecanoyl-sn-glycerol 3-phosphate [cytosol] → ADP [cytosol] + H+ [cytosol] + Phosphate [cytosol] + 1,2-ditetradecanoyl-sn-glycerol 3-phosphate [periplasm]. Phosphatidate transport via ABC system (n-C14:0, periplasm), encoded by NODE_111_length_5073_cov_2_300120.
- ATP [cytosol] + H2O [cytosol] + 1,2-ditetradec-7-enoyl-sn-glycerol 3-phosphate [cytosol] → ADP [cytosol] + H+ [cytosol] + Phosphate [cytosol] + 1,2-ditetradec-7-enoyl-sn-glycerol 3-phosphate [periplasm]. Phosphatidate transport via ABC system (n-C14:1, periplasm), encoded by NODE_111_length_5073_cov_2_300120.
- ATP [cytosol] + H2O [cytosol] + 1,2-dihexadecanoyl-sn-glycerol 3-phosphate [cytosol] → ADP [cytosol] + H+ [cytosol] + Phosphate [cytosol] + 1,2-dihexadecanoyl-sn-glycerol 3-phosphate [periplasm]. Phosphatidate transport via ABC system (n-C16:0, periplasm), encoded by NODE_111_length_5073_cov_2_300120.
- ATP [cytosol] + H2O [cytosol] + 1,2-dihexadec-9-enoyl-sn-glycerol 3-phosphate [cytosol] → ADP [cytosol] + H+ [cytosol] + Phosphate [cytosol] + 1,2-dihexadec-9-enoyl-sn-glycerol 3-phosphate [periplasm]. Phosphatidate transport via ABC system (n-C16:1, periplasm), encoded by NODE_111_length_5073_cov_2_300120.
- ATP [cytosol] + H2O [cytosol] + 1,2-dioctadecanoyl-sn-glycerol 3-phosphate [cytosol] → ADP [cytosol] + H+ [cytosol] + Phosphate [cytosol] + 1,2-dioctadecanoyl-sn-glycerol 3-phosphate [periplasm]. Phosphatidate transport via ABC system (n-C18:0, periplasm), encoded by NODE_111_length_5073_cov_2_300120.
- ATP [cytosol] + H2O [cytosol] + 1,2-dioctadec-11-enoyl-sn-glycerol 3-phosphate [cytosol] → ADP [cytosol] + H+ [cytosol] + Phosphate [cytosol] + 1,2-dioctadec-11-enoyl-sn-glycerol 3-phosphate [periplasm]. Phosphatidate transport via ABC system (n-C18:1, periplasm), encoded by NODE_111_length_5073_cov_2_300120.
- ATP [cytosol] + H2O [cytosol] + Phosphatidylethanolamine (didodecanoyl, n-C12:0) [cytosol] → ADP [cytosol] + H+ [cytosol] + Phosphate [cytosol] + Phosphatidylethanolamine (didodecanoyl, n-C12:0) [periplasm]. Phosphatidylethanolamine transport via ABC system (n-C12:0, periplasm), encoded by NODE_111_length_5073_cov_2_300120.
- ATP [cytosol] + H2O [cytosol] + Phosphatidylethanolamine (ditetradecanoyl, n-C14:0) [cytosol] → ADP [cytosol] + H+ [cytosol] + Phosphate [cytosol] + Phosphatidylethanolamine (ditetradecanoyl, n-C14:0) [periplasm]. Phosphatidylethanolamine transport via ABC system (n-C14:0, periplasm), encoded by NODE_111_length_5073_cov_2_300120.
- ATP [cytosol] + H2O [cytosol] + Phosphatidylethanolamine (ditetradec-7-enoyl, n-C14:1) [cytosol] → ADP [cytosol] + H+ [cytosol] + Phosphate [cytosol] + Phosphatidylethanolamine (ditetradec-7-enoyl, n-C14:1) [periplasm]. Phosphatidylethanolamine transport via ABC system (n-C14:1, periplasm), encoded by NODE_111_length_5073_cov_2_300120.
- ATP [cytosol] + H2O [cytosol] + Phosphatidylethanolamine (dihexadecanoyl, n-C16:0) [cytosol] → ADP [cytosol] + H+ [cytosol] + Phosphate [cytosol] + Phosphatidylethanolamine (dihexadecanoyl, n-C16:0) [periplasm]. Phosphatidylethanolamine transport via ABC system (n-C16:0, periplasm), encoded by NODE_111_length_5073_cov_2_300120.
- ATP [cytosol] + H2O [cytosol] + Phosphatidylethanolamine (dihexadec-9enoyl, n-C16:1) [cytosol] → ADP [cytosol] + H+ [cytosol] + Phosphate [cytosol] + Phosphatidylethanolamine (dihexadec-9enoyl, n-C16:1) [periplasm]. Phosphatidylethanolamine transport via ABC system (n-C16:1, periplasm), encoded by NODE_111_length_5073_cov_2_300120.
- ATP [cytosol] + H2O [cytosol] + Phosphatidylethanolamine (dioctadecanoyl, n-C18:0) [cytosol] → ADP [cytosol] + H+ [cytosol] + Phosphate [cytosol] + Phosphatidylethanolamine (dioctadecanoyl, n-C18:0) [periplasm]. Phosphatidylethanolamine transport via ABC system (n-C18:0, periplasm), encoded by NODE_111_length_5073_cov_2_300120.
- ATP [cytosol] + H2O [cytosol] + Phosphatidylethanolamine (dioctadec-11-enoyl, n-C18:1) [cytosol] → ADP [cytosol] + H+ [cytosol] + Phosphate [cytosol] + Phosphatidylethanolamine (dioctadec-11-enoyl, n-C18:1) [periplasm]. Phosphatidylethanolamine transport via ABC system (n-C18:1, periplasm), encoded by NODE_111_length_5073_cov_2_300120.
- ATP [cytosol] + H2O [cytosol] + Phosphatidylglycerol (didodecanoyl, n-C12:0) [cytosol] → ADP [cytosol] + H+ [cytosol] + Phosphate [cytosol] + Phosphatidylglycerol (didodecanoyl, n-C12:0) [periplasm]. Phosphatidylglycerol transport via ABC system (n-C12:0, periplasm), encoded by NODE_111_length_5073_cov_2_300120.
- ATP [cytosol] + H2O [cytosol] + Phosphatidylglycerol (ditetradecanoyl, n-C14:0) [cytosol] → ADP [cytosol] + H+ [cytosol] + Phosphate [cytosol] + Phosphatidylglycerol (ditetradecanoyl, n-C14:0) [periplasm]. Phosphatidylglycerol transport via ABC system (n-C14:0, periplasm), encoded by NODE_111_length_5073_cov_2_300120.
- ATP [cytosol] + H2O [cytosol] + Phosphatidylglycerol (ditetradec-7-enoyl, n-C14:1) [cytosol] → ADP [cytosol] + H+ [cytosol] + Phosphate [cytosol] + Phosphatidylglycerol (ditetradec-7-enoyl, n-C14:1) [periplasm]. Phosphatidylglycerol transport via ABC system (n-C14:1, periplasm), encoded by NODE_111_length_5073_cov_2_300120.
- ATP [cytosol] + H2O [cytosol] + Phosphatidylglycerol (dihexadecanoyl, n-C16:0) [cytosol] → ADP [cytosol] + H+ [cytosol] + Phosphate [cytosol] + Phosphatidylglycerol (dihexadecanoyl, n-C16:0) [periplasm]. Phosphatidylglycerol transport via ABC system (n-C16:0, periplasm), encoded by NODE_111_length_5073_cov_2_300120.
- ATP [cytosol] + H2O [cytosol] + Phosphatidylglycerol (dihexadec-9-enoyl, n-C16:1) [cytosol] → ADP [cytosol] + H+ [cytosol] + Phosphate [cytosol] + Phosphatidylglycerol (dihexadec-9-enoyl, n-C16:1) [periplasm]. Phosphatidylglycerol transport via ABC system (n-C16:1, periplasm), encoded by NODE_111_length_5073_cov_2_300120.
- ATP [cytosol] + H2O [cytosol] + Phosphatidylglycerol (dioctadecanoyl, n-C18:0) [cytosol] → ADP [cytosol] + H+ [cytosol] + Phosphate [cytosol] + Phosphatidylglycerol (dioctadecanoyl, n-C18:0) [periplasm]. Phosphatidylglycerol transport via ABC system (n-C18:0, periplasm), encoded by NODE_111_length_5073_cov_2_300120.
- ATP [cytosol] + H2O [cytosol] + Phosphatidylglycerol (dioctadec-11-enoyl, n-C18:1) [cytosol] → ADP [cytosol] + H+ [cytosol] + Phosphate [cytosol] + Phosphatidylglycerol (dioctadec-11-enoyl, n-C18:1) [periplasm]. Phosphatidylglycerol transport via ABC system (n-C18:1, periplasm), encoded by NODE_111_length_5073_cov_2_300120.
- ATP [cytosol] + H2O [cytosol] + Phosphatidylglycerophosphate (didodecanoyl, n-C12:0) [cytosol] → ADP [cytosol] + H+ [cytosol] + Phosphate [cytosol] + Phosphatidylglycerophosphate (didodecanoyl, n-C12:0) [periplasm]. Phosphatidylglycerophosphate transport via ABC system (n-C12:0, periplasm), encoded by NODE_111_length_5073_cov_2_300120.
- ATP [cytosol] + H2O [cytosol] + Phosphatidylglycerophosphate (dihexadecanoyl, n-C16:0) [cytosol] → ADP [cytosol] + H+ [cytosol] + Phosphate [cytosol] + Phosphatidylglycerophosphate (dihexadecanoyl, n-C16:0) [periplasm]. Phosphatidylglycerophosphate transport via ABC system (n-C16:0, periplasm), encoded by NODE_111_length_5073_cov_2_300120.
- ATP [cytosol] + H2O [cytosol] + Phosphatidylglycerophosphate (dihexadec-9-enoyl, n-C16:1) [cytosol] → ADP [cytosol] + H+ [cytosol] + Phosphate [cytosol] + Phosphatidylglycerophosphate (dihexadec-9-enoyl, n-C16:1) [periplasm]. Phosphatidylglycerophosphate transport via ABC system (n-C16:1, periplasm), encoded by NODE_111_length_5073_cov_2_300120.
- ATP [cytosol] + H2O [cytosol] + Phosphatidylglycerophosphate (dioctadecanoyl, n-C18:0) [cytosol] → ADP [cytosol] + H+ [cytosol] + Phosphate [cytosol] + Phosphatidylglycerophosphate (dioctadecanoyl, n-C18:0) [periplasm]. Phosphatidylglycerophosphate transport via ABC system (n-C18:0, periplasm), encoded by NODE_111_length_5073_cov_2_300120.
- ATP [cytosol] + H2O [cytosol] + Phosphatidylglycerophosphate (dioctadec-11-enoyl, n-C18:1) [cytosol] → ADP [cytosol] + H+ [cytosol] + Phosphate [cytosol] + Phosphatidylglycerophosphate (dioctadec-11-enoyl, n-C18:1) [periplasm]. Phosphatidylglycerophosphate transport via ABC system (n-C18:1, periplasm), encoded by NODE_111_length_5073_cov_2_300120.
- ATP [cytosol] + H2O [cytosol] + Protoheme [cytosol] → ADP [cytosol] + H+ [cytosol] + Phosphate [cytosol] + Protoheme [periplasm]. Protoheme transport via ABC system (periplasm) (EC 3.6.3.41), encoded by NODE_24_length_9415_cov_2_497650 and NODE_478_length_1598_cov_2_081659.
- H2O [cytosol] + Diphosphate [cytosol] → 2 Phosphate [cytosol] + H+ [periplasm]. Inorganic diphosphatase (one proton translocation) (periplasm) (EC 3.6.1.1), encoded by NODE_103_length_5289_cov_2_214750.
- H+ [periplasm] + Propionate (n-C3:0) [periplasm] → H+ [cytosol] + Propionate (n-C3:0) [cytosol]. H+/Propionate symporter (periplasm), no gene assigned.
- ATP [cytosol] + H2O [cytosol] + L-Proline [periplasm] → ADP [cytosol] + H+ [cytosol] + Phosphate [cytosol] + L-Proline [cytosol]. L-proline transport via ABC system (periplasm), encoded by NODE_132_length_4449_cov_2_436277.
- ATP [cytosol] + H2O [cytosol] + Putrescine [periplasm] → ADP [cytosol] + H+ [cytosol] + Phosphate [cytosol] + Putrescine [cytosol]. Putrescine transport via ABC system (periplasm) (EC 3.6.3.31), encoded by NODE_40_length_7950_cov_2_589360.
- ATP [cytosol] + H2O [cytosol] + D-Ribose [periplasm] → ADP [cytosol] + H+ [cytosol] + Phosphate [cytosol] + D-Ribose [cytosol]. D-ribose transport via ABC system (periplasm) (EC 3.6.3.17), encoded by NODE_241_length_3144_cov_3_610877.
- ATP [cytosol] + H2O [cytosol] + Salmochelin-S4 [cytosol] → ADP [cytosol] + H+ [cytosol] + Phosphate [cytosol] + Salmochelin-S4 [periplasm]. Salmochelin S4 transport via ABC system periplasm, no gene assigned.
- Salmochelin-SX [periplasm] ⇌ Salmochelin-SX [cytosol]. Salmochelin SX facilitated transport periplasm, no gene assigned.
- ATP [cytosol] + H2O [cytosol] + Sulfite [periplasm] → ADP [cytosol] + H+ [cytosol] + Phosphate [cytosol] + Sulfite [cytosol]. Sulfite transport via ABC system (periplasm), encoded by NODE_241_length_3144_cov_3_610877.
- ATP [cytosol] + H2O [cytosol] + Sulfoacetate [periplasm] → ADP [cytosol] + H+ [cytosol] + Phosphate [cytosol] + Sulfoacetate [cytosol]. Sulfoacetate transport via ABC system (periplasm), encoded by NODE_15_length_11393_cov_2_296966.
- ATP [cytosol] + H2O [cytosol] + Taurine [periplasm] → ADP [cytosol] + H+ [cytosol] + Phosphate [cytosol] + Taurine [cytosol]. Taurine transport via ABC system (periplasm) (EC 3.6.3.36), encoded by NODE_15_length_11393_cov_2_296966 or NODE_40_length_7950_cov_2_589360.
- ATP [cytosol] + H2O [cytosol] + L-Threonine [periplasm] → ADP [cytosol] + H+ [cytosol] + Phosphate [cytosol] + L-Threonine [cytosol]. L-threonine transport via ABC system (periplasm), encoded by NODE_142_length_4304_cov_2_394210 or (NODE_142_length_4304_cov_2_394210 and NODE_194_length_3655_cov_2_704167).
- Toluene [periplasm] ⇌ Toluene [cytosol]. Toluene transport via diffusion, no gene assigned.
- ATP [cytosol] + H2O [cytosol] + L-Valine [periplasm] → ADP [cytosol] + H+ [cytosol] + Phosphate [cytosol] + L-Valine [cytosol]. L-valine transport via ABC system (periplasm), encoded by NODE_142_length_4304_cov_2_394210 or (NODE_142_length_4304_cov_2_394210 and NODE_194_length_3655_cov_2_704167).
- Zinc [cytosol] + H+ [periplasm] + Potassium [periplasm] → H+ [cytosol] + Potassium [cytosol] + Zinc [periplasm]. Zinc transport out via antiport (periplasm), encoded by NODE_411_length_1980_cov_2_268052.
- ATP [cytosol] + Reduced glutathione [cytosol] + H2O [cytosol] → ADP [cytosol] + H+ [cytosol] + Phosphate [cytosol] + Reduced glutathione [periplasm]. Glutathione export via ABC system (cytoplasm to periplasm), no gene assigned.
- ATP [cytosol] + H2O [cytosol] + Reduced glutathione [periplasm] → ADP [cytosol] + Reduced glutathione [cytosol] + H+ [cytosol] + Phosphate [cytosol]. Reduced glutathione via ABC system (periplasm), encoded by NODE_588_length_1082_cov_2_942551.
- H+ [cytosol] + Indole [cytosol] → H+ [periplasm] + Indole [periplasm]. Indole transport via proton symport, irreversible (periplasm), encoded by NODE_264_length_2937_cov_2_084663 or NODE_325_length_2554_cov_2_161665 or (NODE_217_length_3321_cov_2_347214 and NODE_264_length_2937_cov_2_084663) or (NODE_217_length_3321_cov_2_347214 and NODE_325_length_2554_cov_2_161665) or (NODE_325_length_2554_cov_2_161665 and NODE_66_length_6367_cov_2_311153).
- H+ [periplasm] + Indole [periplasm] ⇌ H+ [cytosol] + Indole [cytosol]. Indole transport via proton symport, reversible (periplasm), no gene assigned.
- ATP [cytosol] + H2O [cytosol] + L-Lysine [periplasm] → ADP [cytosol] + H+ [cytosol] + L-Lysine [cytosol] + Phosphate [cytosol]. L-lysine transport via ABC system (periplasm) (EC 3.6.3.21), encoded by NODE_142_length_4304_cov_2_394210 or NODE_241_length_3144_cov_3_610877.
- L-Lysine [cytosol] + H+ [periplasm] → H+ [cytosol] + L-Lysine [periplasm]. L-lysine transport out via proton antiport (cytoplasm to periplasm), encoded by NODE_298_length_2729_cov_2_459237.